Sphingolipid metabolism in Escherichia coli (strain K12 / W3110 / ATCC 27325 / DSM 5911)
Subsystem of Path2Models BMID000000140427, a genome-scale metabolic model of Escherichia coli (strain K12 / W3110 / ATCC 27325 / DSM 5911). It holds 4 reactions and 3 genes.
The model assigns no subsystems; reactions are grouped by the KEGG pathway of their KEGG reaction, so a group may be only a fragment of its pathway. Arrows are two-way because the pipeline did not curate directions.

1. Digalactosylceramide galactohydrolase (MNXR54757_i), EC 3.2.1.22
   H2O + lactosyl-N-acylsphingosine ⇌ D-galactosyl-N-acylsphingosine + D-galactopyranose  (intracellular)
   Genes: Y75_p4006

2. Sulfatide sulfohydrolase (MNXR6417_i), EC 3.1.6.1, 3.1.6.8
   2 H(+) + D-galactosyl-N-acylsphingosine + sulfate ⇌ galactosylceramide sulfate + H2O  (intracellular)
   Genes: Y75_p3377

3. R06099 (MNXR59478_i), EC 3.2.1.23
   H2O + lactosyl-N-acylsphingosine ⇌ beta-D-glucosyl-(1<->1)-ceramide + D-galactopyranose  (intracellular)
   Genes: Y75_p0333

4. UDP-galactose:beta-D-glucosyl-(1<->1)-ceramide beta-1,4-galactosyltransferase (MNXR57570_i), EC 2.4.1.274, 2.4.1.275
   H(+) + UDP + lactosyl-N-acylsphingosine ⇌ beta-D-glucosyl-(1<->1)-ceramide + UDP-alpha-D-galactose  (intracellular)
   Genes: Y75_p0333

Genes: Y75_p4006, Y75_p0333, Y75_p3377